Path2Models BMID000000140711: Pyrimidine metabolism
Organism: Salmonella typhimurium (strain SL1344)
80 reactions and 84 genes.
The model assigns no subsystems; reactions are grouped by the KEGG pathway of their KEGG reaction, so a group may be only a fragment of its pathway. Arrows are two-way because the pipeline did not curate directions.

1. ATP:UMP phosphotransferase (MNXR56029_i), EC 2.7.4.14, 2.7.4.22, 2.7.4.25, 2.7.4.4
   UDP + ADP <=> ATP + UMP(2-)  (intracellular)
   Genes: SL1344_0219 or SL1344_0917 or MetaCyc_GH9O_279_MONOMER or MetaCyc_GH9O_2533_MONOMER
   KEGG R00158

2. UMP:diphosphate phospho-alpha-D-ribosyltransferase (MNXR56037_i), EC 2.4.2.9
   uracil + 5-phosphoribosyl diphosphate <=> diphosphate(3-) + UMP(2-)  (intracellular)
   Genes: SL1344_2461 or MetaCyc_GH9O_446_MONOMER
   KEGG R00966

3. Orotidine-5'-phosphate:diphosphate phospho-alpha-D-ribosyl-transferase (MNXR55810_i), EC 2.4.2.10
   orotate + 5-phosphoribosyl diphosphate <=> diphosphate(3-) + orotidine 5'-phosphate(3-)  (intracellular)
   Genes: SL1344_3699 or MetaCyc_GH9O_4621_MONOMER
   KEGG R01870

4. orotidine-5'-phosphate carboxy-lyase (UMP-forming) (MNXR3967_i), EC 4.1.1.23
   H(+) + orotidine 5'-phosphate(3-) <=> CO(2) + UMP(2-)  (intracellular)
   Genes: SL1344_1639 or MetaCyc_GH9O_1541_MONOMER
   KEGG R00965

5. ATP:uridine 5'-phosphotransferase (MNXR5306_i), EC 2.7.1.48
   H(+) + ADP + UMP(2-) <=> uridine + ATP  (intracellular)
   Genes: SL1344_2099 or MetaCyc_GH9O_904_MONOMER
   KEGG R00964

6. UTP:uridine 5'-phosphotransferase (MNXR59210_i), EC 2.7.1.48
   2 H(+) + UDP + UMP(2-) <=> UTP (3-) + uridine  (intracellular)
   Genes: SL1344_2099
   KEGG R00967

7. GTP:uridine 5'-phosphotransferase (MNXR56043_i), EC 2.7.1.48
   H(+) + uridine + GTP <=> H(+) + GDP(2-) + UMP(2-)  (intracellular)
   Genes: SL1344_2099 or MetaCyc_GH9O_904_MONOMER
   KEGG R00968

8. GTP:cytidine 5'-phosphotransferase (MNXR55181_i), EC 2.7.1.-, 2.7.1.48
   H(+) + cytidine + GTP <=> H(+) + GDP(2-) + CMP  (intracellular)
   Genes: SL1344_2099
   KEGG R00517

9. ITP:uridine 5'-phosphotransferase (MNXR56044_i), EC 2.7.1.48
   2 H(+) + UMP(2-) + IDP <=> uridine + ITP(3-)  (intracellular)
   Genes: SL1344_2099
   KEGG R00970

10. ITP:cytidine 5'-phosphotransferase (MNXR59209_i), EC 2.7.1.48
   2 H(+) + CMP + IDP <=> cytidine + ITP(3-)  (intracellular)
   Genes: SL1344_2099
   KEGG R00962

11. ATP:cytidine 5'-phosphotransferase (MNXR1376_i), EC 2.7.1.-, 2.7.1.48, 2.7.1.76
   H(+) + CMP + ADP <=> ATP + cytidine  (intracellular)
   Genes: SL1344_2099
   KEGG R00513

12. UTP:cytidine 5'-phosphotransferase (MNXR59163_i), EC 2.7.1.48
   2 H(+) + UDP + CMP <=> UTP (3-) + cytidine  (intracellular)
   Genes: SL1344_2099
   KEGG R00516

13. dATP:cytidine 5'-phosphotransferase (MNXR59265_i), EC 2.7.1.48
   H(+) + CMP + dADP <=> dATP + cytidine  (intracellular)
   Genes: SL1344_2099
   KEGG R01548

14. dGTP:cytidine 5'-phosphotransferase (MNXR59318_i), EC 2.7.1.48
   2 H(+) + CMP + dGDP <=> cytidine + dGTP(3-)  (intracellular)
   Genes: SL1344_2099
   KEGG R02091

15. dTTP:cytidine 5'-phosphotransferase (MNXR59319_i), EC 2.7.1.48
   2 H(+) + dTDP + CMP <=> cytidine + dTTP(3-)  (intracellular)
   Genes: SL1344_2099
   KEGG R02096

16. dCTP:cytidine 5'-phosphotransferase (MNXR59359_i), EC 2.7.1.48
   2 H(+) + CMP + dCDP <=> cytidine + dCTP(3-)  (intracellular)
   Genes: SL1344_2099
   KEGG R02371

17. dUTP:cytidine 5'-phosphotransferase (MNXR59360_i), EC 2.7.1.48
   2 H(+) + CMP + dUDP <=> cytidine + dUTP(3-)  (intracellular)
   Genes: SL1344_2099
   KEGG R02372

18. Cytidine-5'-monophosphate phosphohydrolase (MNXR3877_i), EC 3.1.3.1, 3.1.3.2, 3.1.3.5
   H2O + CMP <=> cytidine + phosphate  (intracellular)
   Genes: SL1344_0487 or SL1344_2301 or SL1344_2906 or SL1344_4487
   KEGG R00511

19. Cytidine aminohydrolase (MNXR1374_i), EC 3.5.4.5
   H(+) + H2O + cytidine <=> NH4(+) + uridine  (intracellular)
   Genes: SL1344_2160 or MetaCyc_GH9O_831_MONOMER
   KEGG R01878

20. CTP aminohydrolase (MNXR1476_i), EC 3.5.4.13
   H(+) + H2O + CTP(3-) <=> UTP (3-) + NH4(+)  (intracellular)
   Genes: SL1344_2098
   KEGG R00568

21. UTP:ammonia ligase (ADP-forming) (MNXR1317_i), EC 6.3.4.2
   2 H(+) + CTP(3-) + ADP + phosphate <=> UTP (3-) + NH4(+) + ATP  (intracellular)
   Genes: SL1344_2932
   KEGG R00571

22. Cytosine aminohydrolase (MNXR1306_i), EC 3.5.4.1
   H(+) + H2O + cytosine <=> NH4(+) + uracil  (intracellular)
   Genes: SL1344_3306 or MetaCyc_GH9O_4148_MONOMER
   KEGG R00974

23. dCTP aminohydrolase (MNXR1475_i), EC 3.5.4.13, 3.5.4.14
   H(+) + H2O + dCTP(3-) <=> NH4(+) + dUTP(3-)  (intracellular)
   Genes: SL1344_2098 or MetaCyc_GH9O_905_MONOMER
   KEGG R02325

24. dUTP:uridine 5'-phosphotransferase (MNXR59355_i), EC 2.7.1.48
   2 H(+) + dUDP + UMP(2-) <=> uridine + dUTP(3-)  (intracellular)
   Genes: SL1344_2099
   KEGG R02332

25. 2'-Deoxyuridine 5'-triphosphate:oxydized-thioredoxin 2'-oxidoreductase (MNXR4651_i), EC 1.17.4.2
   thioredoxin disulfide + H2O + dUTP(3-) <=> UTP (3-) + thioredoxin  (intracellular)
   Genes: SL1344_4382
   KEGG R02023

26. 2'-Deoxyuridine 5'-diphosphate:oxidized-thioredoxin 2'-oxidoreductase (MNXR55892_i), EC 1.17.4.1
   thioredoxin + UDP <=> thioredoxin disulfide + H2O + dUDP  (intracellular)
   Genes: SL1344_2246 or SL1344_2247 or SL1344_2792 or SL1344_2793
   KEGG R02018

27. ATP:dUDP phosphotransferase (MNXR55763_i), EC 2.7.4.6
   H(+) + ATP + dUDP <=> dUTP(3-) + ADP  (intracellular)
   Genes: SL1344_2488
   KEGG R02331

28. dUTP nucleotidohydrolase (MNXR1816_i), EC 3.6.1.19, 3.6.1.23
   H2O + dUTP(3-) <=> H(+) + diphosphate(3-) + dUMP  (intracellular)
   Genes: SL1344_3697 or SL1344_3078 or MetaCyc_GH9O_4619_MONOMER
   KEGG R02100

29. ATP:dUMP phosphotransferase (MNXR56041_i), EC 2.7.4.14, 2.7.4.22, 2.7.4.25, 2.7.4.4, 2.7.4.9, 2.7.4.-
   dUDP + ADP <=> dUMP + ATP  (intracellular)
   Genes: SL1344_1137
   KEGG R02098

30. ATP:deoxyuridine 5'-phosphotransferase (MNXR1812_i), EC 2.7.1.21, 2.7.1.76
   H(+) + dUMP + ADP <=> ATP + 2'-deoxyuridine  (intracellular)
   Genes: SL1344_1681
   KEGG R02099

31. Deoxycytidine aminohydrolase (MNXR1478_i), EC 3.5.4.14, 3.5.4.5
   H(+) + H2O + 2'-deoxycytidine <=> NH4(+) + 2'-deoxyuridine  (intracellular)
   Genes: SL1344_2160
   KEGG R02485

32. deoxyuridine:orthophosphate 2-deoxy-D-ribosyltransferase (MNXR1813_i), EC 2.4.2.1, 2.4.2.2, 2.4.2.23, 2.4.2.4
   2'-deoxyuridine + phosphate <=> uracil + 2-deoxy-alpha-D-ribose 1-phosphate(2-)  (intracellular)
   Genes: SL1344_4497 or SL1344_4495
   KEGG R02484

33. thymidine:phosphate deoxy-alpha-D-ribosyltransferase (MNXR5093_i), EC 2.4.2.2, 2.4.2.4
   thymidine + phosphate <=> thymine + 2-deoxy-alpha-D-ribose 1-phosphate(2-)  (intracellular)
   Genes: SL1344_4495 or MetaCyc_GH9O_5737_MONOMER
   KEGG R01570

34. 5-Methylcytosine aminohydrolase (MNXR9867_i), EC 3.5.4.1
   H(+) + H2O + 5-methylcytosine <=> NH4(+) + thymine  (intracellular)
   Genes: SL1344_3306
   KEGG R01411

35. 5,6-Dihydrothymine:NAD+ oxidoreductase (MNXR9422_i), EC 1.3.1.1
   H(+) + NADH(2-) + thymine <=> 5,6-dihydrothymine + NAD(+)  (intracellular)
   Genes: MetaCyc_GH9O_827_MONOMER
   KEGG R01414

36. (S)-dihydroorotate:NAD+ oxidoreductase (MNXR5700_i), EC 1.3.1.14, 1.3.3.2, 1.3.99.11
   H(+) + NADH(2-) + orotate <=> (S)-dihydroorotate + NAD(+)  (intracellular)
   Genes: SL1344_0998 or MetaCyc_GH9O_2498_MONOMER
   KEGG R01869

37. (S)-dihydroorotate amidohydrolase (MNXR1576_i), EC 3.5.2.3
   H2O + (S)-dihydroorotate <=> H(+) + N-carbamoyl-L-aspartate(2-)  (intracellular)
   Genes: SL1344_1100 or SL1344_4375 or MetaCyc_GH9O_2364_MONOMER or MetaCyc_GH9O_5584_MONOMER
   KEGG R01993

38. carbamoyl-phosphate:L-aspartate carbamoyltransferase (MNXR856_i), EC 2.1.3.2
   H(+) + N-carbamoyl-L-aspartate(2-) + phosphate <=> carbamoyl phosphate(2-) + L-aspartate(1-)  (intracellular)
   Genes: SL1344_4390 or SL1344_4391 or MetaCyc_GH9O_5602_MONOMER or MetaCyc_GH9O_5603_MONOMER
   KEGG R01397

39. hydrogen-carbonate:L-glutamine amido-ligase (ADP-forming, carbamate-phosphorylating) (MNXR33037_i), EC 6.3.5.5
   H2O + 2 ATP + L-glutamine zwitterion + bicarbonate <=> 2 H(+) + carbamoyl phosphate(2-) + 2 ADP + L-glutamate + phosphate  (intracellular)
   Genes: SL1344_0067 or SL1344_0068 or MetaCyc_GH9O_81_MONOMER or MetaCyc_GH9O_82_MONOMER
   KEGG R00575

40. UTP:L-glutamine amido-ligase (ADP-forming) (MNXR32700_i), EC 6.3.4.2
   2 H(+) + CTP(3-) + ADP + L-glutamate + phosphate <=> UTP (3-) + H2O + ATP + L-glutamine zwitterion  (intracellular)
   Genes: SL1344_2932 or MetaCyc_GH9O_3657_MONOMER
   KEGG R00573

41. UTP:RNA uridylyltransferase (MNXR59158_i), EC 2.7.7.48, 2.7.7.52, 2.7.7.6
   diphosphate(3-) + A 3'-phosphopolynucleotide <=> UTP (3-) + A 3'-phosphopolynucleotide  (intracellular)
   Genes: SL1344_3382 or SL1344_3707 or SL1344_4092 or SL1344_4093
   KEGG R00443

42. polyribonucleotide:phosphate uridylyltransferase (MNXR59153_i), EC 2.7.7.8
   UDP + A 3'-phosphopolynucleotide <=> A 3'-phosphopolynucleotide + phosphate  (intracellular)
   Genes: SL1344_3255
   KEGG R00438

43. CTP:RNA cytidylyltransferase (DNA-directed) (MNXR59157_i), EC 2.7.7.48, 2.7.7.6
   A 3'-phosphopolynucleotide + CTP(3-) <=> diphosphate(3-) + A 3'-phosphopolynucleotide  (intracellular)
   Genes: SL1344_3382 or SL1344_3707 or SL1344_4092 or SL1344_4093
   KEGG R00442

44. polyribonucleotide:phosphate cytidylyltransferase (MNXR59155_i), EC 2.7.7.8
   CDP + A 3'-phosphopolynucleotide <=> A 3'-phosphopolynucleotide + phosphate  (intracellular)
   Genes: SL1344_3255
   KEGG R00440

45. Deoxycytidine triphosphate:DNA deoxynucleotidyltransferase (DNA-directed) (MNXR14584_i), EC 2.7.7.7
   diphosphate(3-) + DNA <=> dCTP(3-) + DNA  (intracellular)
   Genes: SL1344_0232 or SL1344_0259 or SL1344_0477 or SL1344_0634 or SL1344_1138 or SL1344_1810 or SL1344_3804 or SL1344_3947 or SL1344_4406 or SL1344_4485 or SL1344_P1_0042
   KEGG R00377

46. dCTP:uridine 5'-phosphotransferase (MNXR59354_i), EC 2.7.1.48
   2 H(+) + dCDP + UMP(2-) <=> uridine + dCTP(3-)  (intracellular)
   Genes: SL1344_2099
   KEGG R02327

47. 2'-Deoxyuridine 5'-triphosphate:oxydized-thioredoxin 2'-oxidoreductase (MNXR4649_i), EC 1.17.4.2
   thioredoxin + CTP(3-) <=> thioredoxin disulfide + H2O + dCTP(3-)  (intracellular)
   Genes: SL1344_4382
   KEGG R02022

48. ATP:dCDP phosphotransferase (MNXR55764_i), EC 2.7.4.6
   H(+) + ATP + dCDP <=> dCTP(3-) + ADP  (intracellular)
   Genes: SL1344_2488
   KEGG R02326

49. NADPH:oxidized-thioredoxin oxidoreductase (MNXR5117_i), EC 1.6.4.5, 1.8.1.9
   H(+) + thioredoxin disulfide + NADPH <=> thioredoxin + NADP(+)  (intracellular)
   Genes: SL1344_0896 or MetaCyc_GH9O_2561_MONOMER
   KEGG R02016

50. 3-hydroxypropionate:NADP+ oxidoreductase (MNXR8993_i), EC 1.1.1.-, 1.1.1.298
   H(+) + 3-oxopropanoate + NADPH <=> NADP(+) + 3-hydroxypropanoate  (intracellular)
   Genes: SL1344_1441
   KEGG R09289

51. 2'-Deoxycytidine diphosphate:oxidized-thioredoxin 2'-oxidoreductase (MNXR55890_i), EC 1.17.4.1
   thioredoxin + CDP <=> thioredoxin disulfide + H2O + dCDP  (intracellular)
   Genes: SL1344_2246 or SL1344_2247 or SL1344_2792 or SL1344_2793 or MetaCyc_GH9O_705_MONOMER or MetaCyc_GH9O_706_MONOMER or MetaCyc_GH9O_3479_MONOMER or MetaCyc_GH9O_3480_MONOMER
   KEGG R02024

52. ATP:dCMP phosphotransferase (MNXR55188_i), EC 2.7.4.14, 2.7.4.25, 2.7.4.-
   dCDP + ADP <=> dCMP(2-) + ATP  (intracellular)
   Genes: SL1344_0917 or MetaCyc_GH9O_2533_MONOMER
   KEGG R01665

53. 2'-Deoxycytidine 5'-monophosphate phosphohydrolase (MNXR3876_i), EC 3.1.3.-, 3.1.3.5
   H2O + dCMP(2-) <=> 2'-deoxycytidine + phosphate  (intracellular)
   Genes: SL1344_0487 or SL1344_2301 or SL1344_2906 or SL1344_4487
   KEGG R01664

54. dCDP nucleotidohydrolase (MNXR55753_i), EC 3.6.1.12, 3.6.1.15, 3.6.1.19, 3.6.1.6, 3.6.1.9
   H2O + dCDP <=> H(+) + dCMP(2-) + phosphate  (intracellular)
   Genes: SL1344_0917
   KEGG R01667

55. dATP:uridine 5'-phosphotransferase (MNXR59266_i), EC 2.7.1.48
   H(+) + dADP + UMP(2-) <=> dATP + uridine  (intracellular)
   Genes: SL1344_2099
   KEGG R01549

56. dGTP:uridine 5'-phosphotransferase (MNXR59295_i), EC 2.7.1.48
   2 H(+) + dGDP + UMP(2-) <=> uridine + dGTP(3-)  (intracellular)
   Genes: SL1344_2099
   KEGG R01880

57. dTTP:uridine 5'-phosphotransferase (MNXR59320_i), EC 2.7.1.48
   2 H(+) + dTDP + UMP(2-) <=> uridine + dTTP(3-)  (intracellular)
   Genes: SL1344_2099
   KEGG R02097

58. deoxythymidine triphosphate:DNA deoxynucleotidyltransferase (DNA-directed) (MNXR14585_i), EC 2.7.7.7
   diphosphate(3-) + DNA <=> dTTP(3-) + DNA  (intracellular)
   Genes: SL1344_0232 or SL1344_0259 or SL1344_0477 or SL1344_0634 or SL1344_1138 or SL1344_1810 or SL1344_3804 or SL1344_3947 or SL1344_4406 or SL1344_4485 or SL1344_P1_0042
   KEGG R00378

59. ATP:dTDP phosphotransferase (MNXR55761_i), EC 2.7.4.6
   H(+) + dTDP + ATP <=> dTTP(3-) + ADP  (intracellular)
   Genes: SL1344_2488
   KEGG R02093

60. Uridine 5'-monophosphate phosphohydrolase (MNXR3875_i), EC 3.1.3.1, 3.1.3.2, 3.1.3.25, 3.1.3.31, 3.1.3.5, 3.1.4.16
   H2O + UMP(2-) <=> uridine + phosphate  (intracellular)
   Genes: SL1344_0487 or SL1344_2301 or SL1344_2906 or SL1344_4487
   KEGG R00963

61. Uridine:phosphate alpha-D-ribosyltransferase (MNXR4548_i), EC 2.4.2.2, 2.4.2.3
   uridine + phosphate <=> uracil + alpha-D-ribose 1-phosphate(2-)  (intracellular)
   Genes: SL1344_3922 or MetaCyc_GH9O_4914_MONOMER
   KEGG R01876

62. 5,6-Dihydrouracil:NAD+ oxidoreductase (MNXR5810_i), EC 1.3.1.1
   H(+) + NADH(2-) + uracil <=> 5,6-dihydrouracil + NAD(+)  (intracellular)
   Genes: MetaCyc_GH9O_827_MONOMER
   KEGG R00977

63. Uridine triphosphate pyrophosphohydrolase (MNXR3903_i), EC 3.1.3.31, 3.1.4.1, 3.6.1.19, 3.6.1.23, 3.6.1.8, 3.6.1.9
   H(+) + diphosphate(3-) + UMP(2-) <=> UTP (3-) + H2O  (intracellular)
   Genes: SL1344_2933 or SL1344_3078
   KEGG R00662

64. ATP:UDP phosphotransferase (MNXR55759_i), EC 2.7.4.6
   H(+) + UDP + ATP <=> UTP (3-) + ADP  (intracellular)
   Genes: SL1344_2488
   KEGG R00156

65. UTP phosphohydrolase (MNXR55756_i), EC 3.1.3.31, 3.1.3.8, 3.6.1.15, 3.6.1.28, 3.6.1.3, 3.6.1.39, 3.6.1.5, 3.6.1.6, 3.6.1.9, 3.6.3.44, 3.6.4.1, 3.6.4.12, 3.6.4.13, 3.6.4.2, 3.6.4.8, 3.6.4.9
   H(+) + H(+) + UDP + phosphate <=> UTP (3-) + H2O  (intracellular)
   KEGG R00159

66. CTP diphosphohydrolase (diphosphate-forming) (MNXR3899_i), EC 3.6.1.-, 3.6.1.19, 3.6.1.8
   H2O + CTP(3-) <=> H(+) + diphosphate(3-) + CMP  (intracellular)
   Genes: SL1344_2933 or MetaCyc_GH9O_2040_MONOMER
   KEGG R00515

67. (S)-dihydroorotate:fumarate oxidoreductase (MNXR9364_i), EC 1.3.98.1
   orotate + succinate(2-) <=> (S)-dihydroorotate + fumarate(2-)  (intracellular)
   Genes: SL1344_0998 or MetaCyc_GH9O_2498_MONOMER
   KEGG R01867

68. (S)-dihydroorotate:quinone oxidoreductase (MNXR59294_i), EC 1.3.5.2
   orotate + a quinol <=> a quinone + (S)-dihydroorotate  (intracellular)
   Genes: SL1344_0998
   KEGG R01868

69. 5,10-Methylenetetrahydrofolate:dUMP C-methyltransferase (MNXR5095_i), EC 2.1.1.45
   (6R)-5,10-methylenetetrahydrofolate + dUMP <=> dTMP + dihydrofolate(2-)  (intracellular)
   Genes: SL1344_2979 or MetaCyc_GH9O_3723_MONOMER
   KEGG R02101

70. ATP:dTMP phosphotransferase (MNXR55303_i), EC 2.7.4.12, 2.7.4.9
   dTDP + ADP <=> dTMP + ATP  (intracellular)
   Genes: SL1344_1137 or MetaCyc_GH9O_2320_MONOMER
   KEGG R02094

71. Thymidylate 5'-phosphohydrolase (MNXR3878_i), EC 3.1.3.35, 3.1.3.5
   H2O + dTMP <=> thymidine + phosphate  (intracellular)
   Genes: SL1344_0487 or SL1344_2301 or SL1344_2906 or SL1344_4487
   KEGG R01569

72. ATP:thymidine 5'-phosphotransferase (MNXR5091_i), EC 2.7.1.21
   H(+) + dTMP + ADP <=> ATP + thymidine  (intracellular)
   Genes: SL1344_1681
   KEGG R01567

73. UDP-glucose glucophosphohydrolase (MNXR39729_i), EC 3.6.1.45, 3.6.1.8, 3.6.1.9
   H2O + UDP-D-glucose(2-) <=> 2 H(+) + UMP(2-) + alpha-D-glucose 1-phosphate(2-)  (intracellular)
   Genes: SL1344_2933
   KEGG R00287

74. UDP phosphohydrolase (MNXR55754_i), EC 3.1.3.31, 3.6.1.15, 3.6.1.22, 3.6.1.42, 3.6.1.5, 3.6.1.6, 3.6.1.9, 3.6.4.9
   UDP + H2O <=> H(+) + UMP(2-) + phosphate  (intracellular)
   KEGG R00155

75. 2',3'-Cyclic UMP 3'-nucleotidohydrolase (MNXR34_i), EC 3.1.4.16
   H2O + 2',3'-cyclic UMP <=> H(+) + 3'-UMP  (intracellular)
   Genes: SL1344_4336
   KEGG R03538

76. 2',3'-Cyclic CMP 3'-nucleotidohydrolase (MNXR35_i), EC 3.1.4.16
   H2O + 2',3'-cyclic CMP <=> H(+) + 3'-CMP  (intracellular)
   Genes: SL1344_4336
   KEGG R03929

77. ATP:CDP phosphotransferase (MNXR55760_i), EC 2.7.4.3, 2.7.4.6
   H(+) + CDP + ATP <=> CTP(3-) + ADP  (intracellular)
   Genes: SL1344_2488
   KEGG R00570

78. CTP phosphohydrolase (MNXR55788_i), EC 3.1.3.2, 3.1.3.8, 3.1.4.16, 3.1.4.37, 3.6.1.15, 3.6.1.28, 3.6.1.3, 3.6.1.5, 3.6.1.6, 3.6.1.9, 3.6.3.44, 3.6.4.1, 3.6.4.12, 3.6.4.13, 3.6.4.2, 3.6.4.8, 3.6.4.9
   H2O + CTP(3-) <=> H(+) + CDP + phosphate  (intracellular)
   KEGG R00569

79. ATP:CMP phosphotransferase (MNXR55182_i), EC 2.7.4.14, 2.7.4.25, 2.7.4.3
   CDP + ADP <=> ATP + CMP  (intracellular)
   Genes: SL1344_0917 or MetaCyc_GH9O_2533_MONOMER
   KEGG R00512

80. CDP phosphohydrolase (MNXR59079_i), EC 3.1.3.2, 3.1.3.31, 3.1.4.16, 3.1.4.37, 3.6.1.15, 3.6.1.5, 3.6.1.6, 3.6.1.9, 3.6.4.9
   H2O + CDP <=> H(+) + CMP + phosphate  (intracellular)
   KEGG R00514